One subsystem of blankName (MetNetComp/sbml2escher), a genome-scale metabolic model of Homo sapiens: 20 reactions and 56 genes.

1. MAR04426, EC 2.3.1.88
   acetylcarnosine + CoA + H+ <-> acetyl-CoA + carnosine  (cytosol)
   Genes: NAA10 or NAA60 or NAA30 or NAA11 or NAA15 or NAA20
   Evidence: PMID 9916263, 11390029, 1127438

2. MAR05338, EC 2.3.1.199
   acetyl-CoA + S-[2-carboxy-1-(1H-imidazol-4-yl)ethyl]-L-cysteine -> CoA + H+ + N-acetyl-S-[2-carboxy-1-(1H-imidazol-4-yl)ethyl]-L-cysteine  (cytosol)
   Genes: ELOVL5 or ELOVL1 or ELOVL4 or ELOVL3 or ELOVL7 or ELOVL6 or ELOVL2
   Evidence: PMID 8898873, 11669511

3. MAR05339, EC 3.5.1.-
   H2O + N-acetyl-S-[2-carboxy-1-(1H-imidazol-4-yl)ethyl]-L-cysteine <-> acetate + S-[2-carboxy-1-(1H-imidazol-4-yl)ethyl]-L-cysteine  (cytosol)
   Genes: SIRT2 or SIRT6 or ACER3 or SIRT1 or SIRT5 or OARD1 or ACY3 or MACROD1 or NAAA or SIRT3 or NTAQ1 or NTAN1 or MACROD2 or SIRT7
   Evidence: PMID 11669511, 8898873

4. MAR05336, EC 3.5.1.-
   2 H2O + S-[2-carboxy-1-(1H-imidazol-4-yl)ethyl]glutathione <-> glutamate + glycine + S-[2-carboxy-1-(1H-imidazol-4-yl)ethyl]-L-cysteine  (cytosol)
   Genes: SIRT2 or SIRT6 or ACER3 or SIRT1 or SIRT5 or OARD1 or ACY3 or MACROD1 or NAAA or SIRT3 or NTAQ1 or NTAN1 or MACROD2 or SIRT7

5. 5-Formiminotetrahydrofolate:L-glutamate N-formiminotransferase, EC 2.1.2.5
   5-formiminotetrahydrofolate + glutamate <-> H+ + N-formimino-L-glutamate + THF  (cytosol)
   Genes: FTCD
   Evidence: PMID 10773664, 13672973, 14697341, 15272307, 7050870, 9677387

6. MAR05340, EC 3.5.1.-
   H2O + S-[2-carboxy-1-(1H-imidazol-4-yl)ethyl]-L-cysteine -> NH4+ + S-[2-carboxy-1-(1H-imidazol-4-yl)ethyl]-3-thiolactate  (cytosol)
   Genes: SIRT2 or SIRT6 or ACER3 or SIRT1 or SIRT5 or OARD1 or ACY3 or MACROD1 or NAAA or SIRT3 or NTAQ1 or NTAN1 or MACROD2 or SIRT7
   Evidence: PMID 11669511

7. Imidazole acetaldehyde:NAD+ oxidoreductase, EC 1.2.1.4, 1.2.1.5
   H2O + imidazole-4-acetaldehyde + NAD+ -> 2 H+ + imidazole-4-acetate + NADH  (mitochondria)
   Genes: ALDH2 or ALDH1B1 or ALDH7A1

8. Formation of homocarnosine, EC 6.3.2.11
   4-aminobutyrate + ATP + histidine -> AMP + H+ + homocarnosine + PPi  (cytosol)
   Genes: CARNS1
   Evidence: PMID 448355, 487087

9. Hydrolysis of homocarnosine, EC 3.4.13.18, 3.4.13.20
   H2O + homocarnosine -> 4-aminobutyrate + histidine  (cytosol)
   Genes: CNDP2 or CNDP1
   Evidence: PMID 2334521, 4026801

10. L-histidine carboxy-lyase (histamine-forming), EC 4.1.1.22, 4.1.1.28
   H+ + histidine -> CO2 + histamine  (cytosol)
   Genes: DDC or HDC
   Evidence: PMID 11513473, 6778871

11. S-Adenosyl-L-methionine:histamine N-tele-methyltransferase, EC 2.1.1.8
   histamine + SAM -> H+ + N-methylhistamine + SAH  (cytosol)
   Genes: HNMT

12. N-methylhistamine:oxygen oxidoreductase (deaminating), EC 1.4.3.4
   H2O + N-methylhistamine + O2 -> H+ + H2O2 + methylimidazole-acetaldehyde + NH3  (cytosol)
   Genes: AOC1 or MAOB or AOC3 or AOC2 or MAOA

13. 3-Methylimidazole acetaldehyde:NAD+ oxidoreductase, EC 1.2.1.5
   H2O + methylimidazole-acetaldehyde + NAD+ -> 2 H+ + methylimidazoleacetic acid + NADH  (cytosol)
   Genes: ALDH3B1 or ALDH3A1 or ALDH3B2 or ALDH1A3

14. 1H-Imidazole-4-ethanamine:oxygen oxidoreductase (deaminating) (copper-containing), EC 1.4.3.6, 1.4.3.21, 1.4.3.22
   H2O + histamine + O2 -> H+ + H2O2 + imidazole-4-acetaldehyde + NH3  (cytosol)
   Genes: AOC1 or AOC3 or AOC2

15. Imidazole acetaldehyde:NAD+ oxidoreductase, EC 1.2.1.3
   H2O + imidazole-4-acetaldehyde + NAD+ -> 2 H+ + imidazole-4-acetate + NADH  (cytosol)
   Genes: ALDH3A2 or ALDH2 or ALDH1B1 or ALDH9A1 or ALDH7A1

16. L-histidine ammonia-lyase (urocanate-forming), EC 4.3.1.3
   histidine -> H+ + NH3 + urocanate  (cytosol)
   Genes: HAL
   Evidence: PMID 9432011

17. 4,5-Dihydro-4-oxo-5-imidazolepropanoate hydro-lyase, EC 4.2.1.49
   H2O + urocanate -> 4-imidazolone-5-propanoate  (cytosol)
   Genes: UROC1
   Evidence: PMID 14702039

18. 4-imidazolone-5-propanoate amidohydrolase, EC 3.5.2.7
   4-imidazolone-5-propanoate + H2O -> H+ + N-formimino-L-glutamate  (cytosol)
   Genes: AMDHD1
   Evidence: PMID 13739526, 13914653

19. MAR05337, EC 2.5.1.-
   GSH + urocanate <-> S-[2-carboxy-1-(1H-imidazol-4-yl)ethyl]glutathione  (cytosol)
   Genes: COX10 or ARID4B or DHDDS or UBIAD1 or TYW2
   Evidence: PMID 11669511

20. Formation of Methyl-Histidine, EC 2.1.1.-
   histidine + SAM <-> H+ + SAH + 3-Methylhistidine  (cytosol)
   Evidence: PMID 21962087

Genes: CARNS1, CNDP2, CNDP1, NAA10, NAA60, NAA30, NAA11, NAA15, NAA20, DDC, HDC, HNMT, AOC1, MAOB, AOC3, AOC2, MAOA, ALDH3B1, ALDH3A1, ALDH3B2, ALDH1A3, HAL, FTCD, AMDHD1, UROC1, SIRT2, SIRT6, ACER3, SIRT1, SIRT5, OARD1, ACY3, MACROD1, NAAA, SIRT3, NTAQ1, NTAN1, MACROD2, SIRT7, COX10, ARID4B, DHDDS, UBIAD1, TYW2, ELOVL5, ELOVL1, ELOVL4, ELOVL3, ELOVL7, ELOVL6, ELOVL2, ALDH3A2, ALDH2, ALDH1B1, ALDH9A1, ALDH7A1

Subsystem: Histidine metabolism